bin_148 (David-Lee86/min-com-choc), a genome-scale metabolic model of an organism or community that the file does not name: subsystems with one or two reactions (part 2 of 2)

L-methionine biosynthesis III
1. 5-Methyltetrahydrofolate:L-homocysteine S-methyltransferase (HOMOCYSMETB12-RXN)
   L-homocysteine + a 5-methyltetrahydrofolate -> L-methionine + a tetrahydrofolate  (cytosol)
   Genes: (bin_148_contig12_98517_99350_+) or (bin_148_contig12_99365_101959_+)
2. 5-methyltetrahydropteroyltri-L-glutamate:L-homocysteine S-methyltransferase (HOMOCYSMET-RXN)
   5-methyltetrahydropteroyl tri-L-glutamate + L-homocysteine -> tetrahydropteroyl tri-L-glutamate + L-methionine  (cytosol)

spermidine biosynthesis I
1. S-Adenosyl-L-methionine carboxy-lyase (SAMDECARB-RXN)
   S-adenosyl-L-methionine + H+ -> CO2 + S-adenosyl 3-(methylsulfanyl)propylamine  (cytosol)
   Genes: bin_148_contig12_67075_67539_-
2. S-Adenosylmethioninamine:putrescine 3-aminopropyltransferase (SPERMIDINESYN-RXN)
   putrescine + S-adenosyl 3-(methylsulfanyl)propylamine -> H+ + spermidine + S-methyl-5'-thioadenosine  (cytosol)
   Genes: bin_148_contig12_66106_66978_-

menaquinol-7 biosynthesis
1. RXN-9190
   H+ + all-trans-heptaprenyl diphosphate + 1,4-dihydroxy-2-naphthoate -> demethylmenaquinol-7 + diphosphate + CO2  (cytosol)
2. RXN-9191
   S-adenosyl-L-methionine + demethylmenaquinol-7 -> menaquinol-7 + S-adenosyl-L-homocysteine + H+  (cytosol)
   Genes: bin_148_contig5_40514_41302_-

ethylene glycol degradation
1. Glycol:NAD+ oxidoreductase (GLYCOLALDREDUCT-RXN)
   ethylene glycol + NAD+ -> glycolaldehyde + NADH + H+  (cytosol)
2. glycolaldehyde:NAD+ oxidoreductase (GLYCOLALD-DEHYDROG-RXN)
   glycolaldehyde + H2O + NAD+ -> glycolate + NADH + 2 H+  (cytosol)
   Genes: (bin_148_contig4_40564_41178_-) or (bin_148_contig4_39724_40203_-) or (bin_148_contig4_40391_40561_-)

phenylethylamine degradation I
1. phenylethylamine oxidase (RXN-10817)
   2-phenylethylamine + dioxygen + H2O -> phenylacetaldehyde + ammonium + hydrogen peroxide  (cytosol)
   Genes: (bin_148_contig3_95712_97019_+) or (bin_148_contig3_97016_97321_+)
2. Phenylacetaldehyde:NAD+ oxidoreductase (PHENDEHYD-RXN)
   phenylacetaldehyde + H2O + NAD+ -> phenylacetate + NADH + 2 H+  (cytosol)

NADH to cytochrome bd oxidase electron transfer I
1. cytochrome oxidase bd (RXN0-5266)
   2 a ubiquinol [cytosol] + dioxygen [cytosol] + 4 H+ [cytosol] -> 2 a ubiquinone [cytosol] + 4 H+ [extracellular] + 2 H2O [cytosol]
   Genes: (bin_148_contig4_214566_215030_-) or (bin_148_contig4_215143_215703_-) or (bin_148_contig6_477861_478880_-) or (bin_148_contig6_478884_480317_-) or (bin_148_contig4_215729_217342_-)
2. NADH dehydrogenase (ubiquinone-8 ) (NADH-DEHYDROG-A-RXN)
   5 H+ [cytosol] + NADH [cytosol] + a ubiquinone [cytosol] <-> 4 H+ [extracellular] + NAD+ [cytosol] + a ubiquinol [cytosol]
   Genes: (bin_148_contig18_33010_34038_-) or (bin_148_contig3_109666_110958_+) or (bin_148_contig18_29504_31456_-) or (bin_148_contig18_40622_40987_-) or (bin_148_contig18_36132_37460_-) or (bin_148_contig18_40045_40608_-) or (bin_148_contig3_52474_52905_-) or (bin_148_contig18_39390_39995_-) or (bin_148_contig18_37472_38113_-) or (bin_148_contig6_352422_353939_-) or (bin_148_contig18_34045_36126_-) or (bin_148_contig18_31478_32485_-) or (bin_148_contig18_27995_29500_-) or (bin_148_contig8_77134_78252_+) or (bin_148_contig15_32514_33530_+) or (bin_148_contig18_38110_39393_-) or (bin_148_contig18_32522_33010_-)

L-glutamine degradation I
1. L-Glutamine amidohydrolase (GLUTAMIN-RXN)
   L-glutamine + H2O -> L-glutamate + ammonia + H+  (cytosol)

L-glutamate biosynthesis I
1. L-Glutamine amidohydrolase (GLUTAMIN-RXN)
   L-glutamine + H2O -> L-glutamate + ammonia + H+  (cytosol)
2. L-Glutamate:NADP+ oxidoreductase (deaminating) (RXN-20084)
   ammonia + 2-oxoglutarate + NADPH + 2 H+ -> L-glutamate + NADP+ + H2O  (cytosol)

PWY-8072
1. L-Alanine racemase (ALARACECAT-RXN)
   L-alanine <-> D-alanine  (cytosol)
   Genes: (bin_148_contig12_166976_168109_-) or (bin_148_contig8_37334_38332_+)

4-amino-2-methyl-5-diphosphomethylpyrimidine biosynthesis
1. 5-amino-1-(5-phospho-D-ribosyl)imidazole formate-lyase (decarboxylating, 4-amino-2-methyl-5-phosphomethylpyrimidine-forming) (PYRIMSYN1-RXN)
   S-adenosyl-L-methionine + 5-amino-1-(5-phospho-β-D-ribosyl)imidazole -> 4-amino-2-methyl-5-(phosphooxymethyl)pyrimidine + 5'-deoxyadenosine + L-methionine + formate + carbon monoxide + 3 H+  (cytosol)
   Genes: bin_148_contig10_34978_36999_-
2. ATP:4-amino-2-methyl-5-phosphomethylpyrimidine phosphotransferase (PYRIMSYN3-RXN)
   4-amino-2-methyl-5-(phosphooxymethyl)pyrimidine + ATP -> 4-amino-2-methyl-5-(diphosphooxymethyl)pyrimidine + ADP  (cytosol)
   Genes: (bin_148_contig3_23439_24044_-) or (bin_148_contig17_64802_65629_-)

hydroxymethylpyrimidine salvage
1. ATP:4-amino-5-hydroxymethyl-2-methylpyrimidine 5-phosphotransferase (OHMETPYRKIN-RXN)
   ATP + 4-amino-2-methyl-5-pyrimidinemethanol -> H+ + ADP + 4-amino-2-methyl-5-(phosphooxymethyl)pyrimidine  (cytosol)
   Genes: (bin_148_contig3_23439_24044_-) or (bin_148_contig17_64802_65629_-)
2. ATP:4-amino-2-methyl-5-phosphomethylpyrimidine phosphotransferase (PYRIMSYN3-RXN)
   4-amino-2-methyl-5-(phosphooxymethyl)pyrimidine + ATP -> 4-amino-2-methyl-5-(diphosphooxymethyl)pyrimidine + ADP  (cytosol)
   Genes: (bin_148_contig3_23439_24044_-) or (bin_148_contig17_64802_65629_-)

L-ornithine degradation I (L-proline biosynthesis)
1. L-Ornithine ammonia-lyase(cyclizing) (ORNITHINE-CYCLODEAMINASE-RXN)
   L-ornithine -> L-proline + ammonium  (cytosol)
   Genes: bin_148_contig4_205729_206571_-

ATP biosynthesis
1. ATP synthase (four protons for one ATP) (ATPSYN-RXN)
   ATP [cytosol] + H2O [cytosol] + 3 H+ [cytosol] <-> ADP [cytosol] + phosphate [cytosol] + 4 H+ [extracellular]
   Genes: (bin_148_contig4_195955_197487_+) or (bin_148_contig4_199469_199903_+) or (bin_148_contig4_198432_199421_+)

glycerol-3-phosphate to cytochrome bo oxidase electron transfer
1. cytochrome oxidase bd (RXN0-5268)
   dioxygen [cytosol] + 5 H+ [cytosol] + 2 a ubiquinol [cytosol] -> 2 H2O [cytosol] + 2 a ubiquinone [cytosol] + 5 H+ [extracellular]
   Genes: (bin_148_contig4_160511_161434_+) or (bin_148_contig4_161440_163431_+)
2. sn-glycerol 3-phosphate:ubiquinone oxidoreductase (RXN0-5260)
   a ubiquinone + sn-glycerol 3-phosphate -> a ubiquinol + glycerone phosphate  (cytosol)
   Genes: (bin_148_contig7_4300_5697_-) or (bin_148_contig5_21193_21474_+) or (bin_148_contig5_20572_20850_+) or (bin_148_contig5_20126_20521_+) or (bin_148_contig7_4123_4287_-)

NADH to cytochrome bo oxidase electron transfer I
1. cytochrome oxidase bd (RXN0-5268)
   dioxygen [cytosol] + 5 H+ [cytosol] + 2 a ubiquinol [cytosol] -> 2 H2O [cytosol] + 2 a ubiquinone [cytosol] + 5 H+ [extracellular]
   Genes: (bin_148_contig4_160511_161434_+) or (bin_148_contig4_161440_163431_+)
2. NADH dehydrogenase (ubiquinone-8 ) (NADH-DEHYDROG-A-RXN)
   5 H+ [cytosol] + NADH [cytosol] + a ubiquinone [cytosol] <-> 4 H+ [extracellular] + NAD+ [cytosol] + a ubiquinol [cytosol]
   Genes: (bin_148_contig18_33010_34038_-) or (bin_148_contig3_109666_110958_+) or (bin_148_contig18_29504_31456_-) or (bin_148_contig18_40622_40987_-) or (bin_148_contig18_36132_37460_-) or (bin_148_contig18_40045_40608_-) or (bin_148_contig3_52474_52905_-) or (bin_148_contig18_39390_39995_-) or (bin_148_contig18_37472_38113_-) or (bin_148_contig6_352422_353939_-) or (bin_148_contig18_34045_36126_-) or (bin_148_contig18_31478_32485_-) or (bin_148_contig18_27995_29500_-) or (bin_148_contig8_77134_78252_+) or (bin_148_contig15_32514_33530_+) or (bin_148_contig18_38110_39393_-) or (bin_148_contig18_32522_33010_-)

L-alanine biosynthesis III
1. IscS (RXN-12588)
   L-cysteine + an unsulfurated -> L-alanine + a sulfurated  (cytosol)
   Genes: (bin_148_contig18_55673_56467_-) or (bin_148_contig17_47007_48203_-) or (bin_148_contig18_55203_55676_-) or (bin_148_contig17_48248_49369_-)

lipoate biosynthesis and incorporation I
1. LipB (RXN0-947)
   an octanoyl-[acp] + a [lipoyl-carrier protein]-L-lysine -> a [lipoyl-carrier protein] N6-octanoyl-L-lysine + a soluble [acyl-carrier protein] + H+  (cytosol)
   Genes: (bin_148_contig5_163429_163698_+) or (bin_148_contig5_163695_164081_+)
2. LS (RXN0-949)
   2 S-adenosyl-L-methionine + a [lipoyl-carrier protein] N6-octanoyl-L-lysine + an [Fe-S] cluster scaffold protein carrying a [4Fe-4S]+2 cluster + 6 H+ + 2 a reduced ferredoxin [iron-sulfur] cluster -> a [lipoyl-carrier protein]-N6-[(R)-dihydrolipoyl]-L-lysine + 2 5'-deoxyadenosine + 2 L-methionine + an [Fe-S] cluster scaffold protein + 2 S2- + 4 Fe2+ + 2 an oxidized ferredoxin [iron-sulfur] cluster  (cytosol)
   Genes: bin_148_contig5_65396_66370_+

acyl carrier protein activation
1. CoA:apo-[acyl-carrier-protein] pantetheinephosphotransferase (HOLO-ACP-SYNTH-RXN)
   all apo-acyl carrier proteins + CoA -> adenosine 3',5'-bisphosphate + all holo-acyl carrier proteins + H+  (cytosol)
   Genes: bin_148_contig9_27056_27463_-

putrescine biosynthesis III
1. L-Arginine amidinohydrolase (ARGINASE-RXN)
   H2O + L-arginine -> urea + L-ornithine  (cytosol)
2. L-Ornithine carboxy-lyase (ORNDECARBOX-RXN)
   H+ + L-ornithine -> CO2 + putrescine  (cytosol)
   Genes: (bin_148_contig10_45510_45929_+) or (bin_148_contig10_44800_45513_+)

(S,S)-butanediol biosynthesis
1. (S,S)-Butane-2,3-diol:NAD+ oxidoreductase (SS-BUTANEDIOL-DEHYDROGENASE-RXN)
   (S,S)-2,3-butanediol + NAD+ <-> (S)-acetoin + NADH + H+  (cytosol)
   Genes: bin_148_contig10_38826_39605_-

(S,S)-butanediol degradation
1. (S,S)-Butane-2,3-diol:NAD+ oxidoreductase (SS-BUTANEDIOL-DEHYDROGENASE-RXN)
   (S,S)-2,3-butanediol + NAD+ <-> (S)-acetoin + NADH + H+  (cytosol)
   Genes: bin_148_contig10_38826_39605_-

di-trans,poly-cis-undecaprenyl phosphate biosynthesis
1. di-trans,poly-cis-Decaprenyl-diphosphate:isopentenyl-diphosphate (RXN-8999)
   (2E,6E)-farnesyl diphosphate + 8 3-methylbut-3-en-1-yl diphosphate -> di-trans,octa-cis-undecaprenyl diphosphate + 8 diphosphate  (cytosol)
   Genes: bin_148_contig9_22251_23603_-
2. Undecaprenyl-diphosphate phosphohydrolase (UNDECAPRENYL-DIPHOSPHATASE-RXN)
   di-trans,octa-cis-undecaprenyl diphosphate + H2O -> H+ + di-trans,octa-cis-undecaprenyl phosphate + phosphate  (cytosol)
   Genes: bin_148_contig5_142626_143651_-

S-methyl-5'-thioadenosine degradation I
1. Methylthioadenosine methylthioribohydrolase (METHYLTHIOADENOSINE-NUCLEOSIDASE-RXN)
   S-methyl-5'-thioadenosine + H2O -> 5-(methylsulfanyl)-D-ribose + adenine  (cytosol)
   Genes: (bin_148_contig3_90710_91033_+) or (bin_148_contig3_91042_91413_+)
2. ATP:S5-methyl-5-thio-D-ribose 1-phosphotransferase (5-METHYLTHIORIBOSE-KINASE-RXN)
   ATP + 5-(methylsulfanyl)-D-ribose -> H+ + ADP + S-methyl-5-thio-α-D-ribose 1-phosphate  (cytosol)
   Genes: (bin_148_contig4_110996_111781_-) or (bin_148_contig4_111826_112164_-)

CMP phosphorylation
1. ATP:CMP phosphotransferase (RXN-11832)
   ATP + CMP <-> ADP + CDP  (cytosol)
   Genes: bin_148_contig4_103831_104475_+
2. ATP:nucleoside-diphosphate phosphatransferase (CDPKIN-RXN)
   ATP + CDP -> ADP + CTP  (cytosol)
   Genes: bin_148_contig15_70685_71203_+

menaquinol-6 biosynthesis
1. RXN-9220
   S-adenosyl-L-methionine + demethylmenaquinol-6 -> menaquinol-6 + S-adenosyl-L-homocysteine + H+  (cytosol)
   Genes: bin_148_contig5_40514_41302_-

menaquinol-9 biosynthesis
1. RXN-9205
   S-adenosyl-L-methionine + demethylmenaquinol-9 -> menaquinol-9 + S-adenosyl-L-homocysteine + H+  (cytosol)
   Genes: bin_148_contig5_40514_41302_-

menaquinol-8 biosynthesis
1. S-adenosylmethione:2-demthylmenaquinole methyltransferase (menaquinone 8) (ADOMET-DMK-METHYLTRANSFER-RXN)
   S-adenosyl-L-methionine + demethylmenaquinol-8 -> menaquinol-8 + H+ + S-adenosyl-L-homocysteine  (cytosol)
   Genes: bin_148_contig5_40514_41302_-

trehalose degradation II (cytosolic)
1. alpha,alpha-trehalase (TREHALA-RXN)
   α,α-trehalose + H2O -> β-D-glucopyranose + α-D-glucopyranose  (cytosol)
   Genes: bin_148_contig17_29803_32466_+
2. ATP:D-glucose 6-phosphotransferase (GLUCOKIN-RXN)
   D-glucopyranose + ATP -> D-glucopyranose 6-phosphate + ADP + H+  (cytosol)

trehalose degradation VI (periplasmic)
1. alpha,alpha-trehalase (TREHALA-RXN)
   α,α-trehalose + H2O -> β-D-glucopyranose + α-D-glucopyranose  (cytosol)
   Genes: bin_148_contig17_29803_32466_+
2. alpha-D-Glucose 1-epimerase (ALDOSE-1-EPIMERASE-RXN)
   α-D-glucopyranose <-> β-D-glucopyranose  (cytosol)
   Genes: (bin_148_contig8_15296_15925_+) or (bin_148_contig8_14688_15242_+)

thiamine diphosphate biosynthesis II (Bacillus)
1. 2-methyl-4-amino-5-hydroxymethylpyrimidine-diphosphate:2-(2-carboxy-4-methylthiazol-5-yl)ethyl phosphate 2-methyl-4-aminopyrimidine-5-methenyltransferase (RXN-12610)
   2-(2-carboxy-4-methylthiazol-5-yl)ethyl phosphate + 4-amino-2-methyl-5-(diphosphooxymethyl)pyrimidine + 2 H+ -> thiamine phosphate + CO2 + diphosphate  (cytosol)
   Genes: (bin_148_contig3_23439_24044_-) or (bin_148_contig5_180754_181254_-)
2. ATP:thiamin-phosphate phosphotransferase (THI-P-KIN-RXN)
   thiamine phosphate + ATP -> thiamine diphosphate + ADP  (cytosol)
   Genes: (bin_148_contig5_25804_26100_+) or (bin_148_contig5_26169_26627_+)

thiamine diphosphate biosynthesis I (E. coli)
1. thiamin phosphate synthase (RXN-12611)
   2-[(2R,5Z)-2-carboxy-4-methylthiazol-5(2H)-ylidene]ethyl phosphate + 4-amino-2-methyl-5-(diphosphooxymethyl)pyrimidine + 2 H+ -> thiamine phosphate + CO2 + diphosphate  (cytosol)
   Genes: (bin_148_contig3_23439_24044_-) or (bin_148_contig5_180754_181254_-)
2. ATP:thiamin-phosphate phosphotransferase (THI-P-KIN-RXN)
   thiamine phosphate + ATP -> thiamine diphosphate + ADP  (cytosol)
   Genes: (bin_148_contig5_25804_26100_+) or (bin_148_contig5_26169_26627_+)

UDP-alpha-D-glucose biosynthesis I
1. alpha-D-Glucose 1-phosphate 1,6-phosphomutase (PHOSPHOGLUCMUT-RXN)
   α-D-glucopyranose 1-phosphate <-> D-glucopyranose 6-phosphate  (cytosol)
   Genes: (bin_148_contig8_41489_42049_-) or (bin_148_contig8_40407_40553_-) or (bin_148_contig8_40842_41519_-)
2. UTP:alpha-D-glucose-1-phosphate uridylyltransferase (GLUC1PURIDYLTRANS-RXN)
   α-D-glucopyranose 1-phosphate + UTP + H+ <-> UDP-α-D-glucose + diphosphate  (cytosol)
   Genes: bin_148_contig5_162072_163028_-

pyrimidine nucleobases salvage II
1. Cytosine aminohydrolase (CYTDEAM-RXN)
   cytosine + H2O + H+ -> uracil + ammonium  (cytosol)
   Genes: (bin_148_contig17_20321_20554_-) or (bin_148_contig17_20090_20236_-)

octaprenyl diphosphate biosynthesis
1. Octaprenyl pyrophosphate synthase (RXN-8992)
   (2E,6E)-farnesyl diphosphate + 5 3-methylbut-3-en-1-yl diphosphate -> all-trans-octaprenyl diphosphate + 5 diphosphate  (cytosol)
   Genes: bin_148_contig5_232461_233531_-

L-homocysteine biosynthesis
1. Acetyl-CoA:L-homoserine O-acetyltransferase (HOMOSERINE-O-ACETYLTRANSFERASE-RXN)
   L-homoserine + acetyl-CoA -> O-acetyl-L-homoserine + CoA  (cytosol)
   Genes: (bin_148_contig8_3232_3906_-) or (bin_148_contig8_3903_4406_-)
2. O-Acetyl-L-homoserine acetate-lyase (adding methanethiol) (ACETYLHOMOSER-CYS-RXN)
   O-acetyl-L-homoserine + hydrogen sulfide -> H+ + L-homocysteine + acetate  (cytosol)

acetate formation from acetyl-CoA (succinate)
1. RXN-8807
   succinate + acetyl-CoA -> succinyl-CoA + acetate  (cytosol)
   Genes: bin_148_contig5_222026_223543_-

D-gluconate degradation
1. ATP:D-Gluconate 6-phosphotransferase (GLUCONOKIN-RXN)
   ATP + D-gluconate -> H+ + D-gluconate 6-phosphate + ADP  (cytosol)
   Genes: bin_148_contig8_209857_210204_+

4-aminobenzoate biosynthesis
1. chorismate:L-glutamine aminotransferase (PABASYN-RXN)
   chorismate + L-glutamine -> 4-amino-4-deoxychorismate + L-glutamate  (cytosol)
   Genes: (bin_148_contig15_90198_90440_+) or (bin_148_contig15_89029_90174_+)
2. 4-amino-4-deoxychorismate pyruvate-lyase (ADCLY-RXN)
   4-amino-4-deoxychorismate -> H+ + 4-aminobenzoate + pyruvate  (cytosol)
   Genes: bin_148_contig15_90437_91246_+

4-aminobenzoate biosynthesis II
1. (2-amino-4-deoxy-chorismate-forming) (RXN-22440)
   chorismate + 2 L-glutamine + H2O -> 4-amino-4-deoxychorismate + 2 L-glutamate + ammonia + H+  (cytosol)
2. 4-amino-4-deoxychorismate pyruvate-lyase (ADCLY-RXN)
   4-amino-4-deoxychorismate -> H+ + 4-aminobenzoate + pyruvate  (cytosol)
   Genes: bin_148_contig15_90437_91246_+

cytidylyl molybdenum cofactor biosynthesis
1. CTP:molybdenum cofactor cytidylyltransferase (RXN0-6254)
   MoO2-molybdopterin cofactor + CTP + H+ -> cytidylyl molybdenum cofactor (dioxo) + diphosphate  (cytosol)
   Genes: bin_148_contig3_6766_7056_+

L-aspartate degradation I
1. L-Aspartate:2-oxoglutarate aminotransferase (ASPAMINOTRANS-RXN)
   L-aspartate + 2-oxoglutarate <-> oxaloacetate + L-glutamate  (cytosol)
   Genes: (bin_148_contig15_77134_77979_+) or (bin_148_contig15_77915_78337_+) or (bin_148_contig15_78340_79545_+)

L-aspartate biosynthesis
1. L-Aspartate:2-oxoglutarate aminotransferase (ASPAMINOTRANS-RXN)
   L-aspartate + 2-oxoglutarate <-> oxaloacetate + L-glutamate  (cytosol)
   Genes: (bin_148_contig15_77134_77979_+) or (bin_148_contig15_77915_78337_+) or (bin_148_contig15_78340_79545_+)

4-hydroxyphenylpyruvate biosynthesis
1. L-Tyrosine:2-oxoglutarate aminotransferase (TYROSINE-AMINOTRANSFERASE-RXN)
   L-tyrosine + 2-oxoglutarate <-> 3-(4-hydroxyphenyl)pyruvate + L-glutamate  (cytosol)
   Genes: (bin_148_contig15_77134_77979_+) or (bin_148_contig15_77915_78337_+) or (bin_148_contig15_78340_79545_+)

adenosine deoxyribonucleotides de novo biosynthesis
1. ADP reductase (ADPREDUCT-RXN)
   ADP + a reduced thioredoxin -> dADP + an oxidized thioredoxin + H2O  (cytosol)
   Genes: (bin_148_contig5_236850_237557_-) or (bin_148_contig5_235629_236816_-) or (bin_148_contig5_234548_235564_-) or (bin_148_contig3_53059_54606_+)
2. ATP:nucleoside-diphosphate phosphatransferase (DADPKIN-RXN)
   ATP + dADP -> ADP + dATP  (cytosol)
   Genes: bin_148_contig15_70685_71203_+

guanosine deoxyribonucleotides de novo biosynthesis I
1. GDPREDUCT-RXN
   GDP + a reduced thioredoxin -> dGDP + an oxidized thioredoxin + H2O  (cytosol)
   Genes: (bin_148_contig5_236850_237557_-) or (bin_148_contig5_235629_236816_-) or (bin_148_contig5_234548_235564_-) or (bin_148_contig3_53059_54606_+)
2. ATP:nucleoside-diphosphate phosphatransferase (DGDPKIN-RXN)
   ATP + dGDP -> ADP + dGTP  (cytosol)
   Genes: bin_148_contig15_70685_71203_+

trehalose biosynthesis I
1. UDPglucose:D-glucose-6-phosphate 1-alpha-D-glucosyltransferase (TREHALOSE6PSYN-RXN)
   UDP-α-D-glucose + D-glucopyranose 6-phosphate -> α,α-trehalose 6-phosphate + UDP + H+  (cytosol)
   Genes: bin_148_contig3_48739_50085_-
2. Trehalose-6-phosphate phosphohydrolase (TREHALOSEPHOSPHA-RXN)
   α,α-trehalose 6-phosphate + H2O -> α,α-trehalose + phosphate  (cytosol)
   Genes: bin_148_contig3_50214_50498_-

PWY-8148
1. ATP:NAD+ 2'-phosphotransferase (NAD-KIN-RXN)
   NAD+ + ATP -> H+ + NADP+ + ADP  (cytosol)
   Genes: (bin_148_contig15_58315_58539_-) or (bin_148_contig15_57719_58354_-)

L-threonine biosynthesis
1. ATP:L-homoserine O-phosphotransferase (HOMOSERKIN-RXN)
   L-homoserine + ATP -> H+ + O-phospho-L-homoserine + ADP  (cytosol)
   Genes: bin_148_contig15_51853_52659_+
2. O-Phospho-L-homoserine phospho-lyase (adding water) (THRESYN-RXN)
   O-phospho-L-homoserine + H2O -> phosphate + L-threonine  (cytosol)
   Genes: bin_148_contig18_86993_88393_+

shikimate degradation I
1. SHIKIMATE-PQQ-RXN
   shikimate + a quinone -> 3-dehydroshikimate + a quinol  (cytosol)
   Genes: (bin_148_contig2_2349_3428_-) or (bin_148_contig2_3518_4789_-)
2. 3-Dehydroshikimate hydro-lyase (DHSHIKIMATE-DEHYDRO-RXN)
   3-dehydroshikimate -> protocatechuate + H2O  (cytosol)

UDP-alpha-D-galacturonate biosynthesis I (from UDP-D-glucuronate)
1. UDPglucuronate 4-epimerase (UDP-GLUCURONATE-4-EPIMERASE-RXN)
   UDP-α-D-glucuronate -> UDP-α-D-galacturonate  (cytosol)
   Genes: bin_148_contig3_2292_3092_-

glyphosate degradation II
1. RXN-17951
   glyphosate + dioxygen + H2O -> (aminomethyl)phosphonate + glyoxylate + hydrogen peroxide  (cytosol)
   Genes: (bin_148_contig5_183053_183499_-) or (bin_148_contig5_182562_182999_-)

adenosine nucleotides degradation III
1. AMP phosphoribohydrolase (AMP-NUCLEOSID-RXN)
   AMP + H2O -> D-ribofuranose 5-phosphate + adenine  (cytosol)
   Genes: (bin_148_contig8_112628_113035_+) or (bin_148_contig8_111573_112706_+)

L-glutamine degradation II
1. L-Glutamate:NADP+ oxidoreductase (transaminating) (GLUTAMATESYN-RXN)
   L-glutamine + 2-oxoglutarate + NADPH + H+ -> 2 L-glutamate + NADP+  (cytosol)
   Genes: (bin_148_contig15_37751_39754_+) or (bin_148_contig15_35115_37745_+) or (bin_148_contig15_33661_35109_+)

cyclopropane fatty acid (CFA) biosynthesis
1. 2.1.1.79-RXN
   S-adenosyl-L-methionine + a [phospholipid] cis-olefinic fatty acid -> a [phospholipid] fatty acid containing cyclopropane + S-adenosyl-L-homocysteine + H+  (cytosol)
   Genes: (bin_148_contig6_83109_83303_-) or (bin_148_contig6_82090_83055_-)

thiosulfate disproportionation IV (rhodanese)
1. thiosulfate:cyanide sulfurtranserase (THIOSULFATE-SULFURTRANSFERASE-RXN)
   thiosulfate + hydrogen cyanide -> 2 H+ + sulfite + thiocyanate  (cytosol)
   Genes: (bin_148_contig5_82110_82952_+) or (bin_148_contig2_60104_60523_-) or (bin_148_contig2_59649_60086_-)

sulfide oxidation I (to sulfur globules)
1. sulfide:quinone oxidoreductase (R17-RXN)
   hydrogen sulfide + an electron-transfer quinone -> a polysulfide + an electron-transfer quinol  (cytosol)
   Genes: (bin_148_contig6_453678_454151_+) or (bin_148_contig6_453080_453553_+)

PRPP biosynthesis
1. ATP:D-ribose-5-phosphate pyrophosphotransferase (PRPPSYN-RXN)
   D-ribose 5-phosphate + ATP -> H+ + 5-phospho-α-D-ribose 1-diphosphate + AMP  (cytosol)
   Genes: bin_148_contig2_11968_13086_-